Cardiolipin Biosynthesis CL(a-13:0/i-13:0/i-16:0/a-15:0)[rac] (SMP0379668)

Organism: Homo sapiens
Category: Metabolite Pathway / Metabolic

Description:
Cardiolipin (CL) is an important component of the inner mitochondrial membrane where it constitutes about 20% of the total lipid composition. It is essential for the optimal function of numerous enzymes that are involved in mitochondrial energy metabolism (Wikipedia). Cardiolipin biosynthesis occurs mainly in the mitochondria, but there also exists an alternative synthesis route for CDP-diacylglycerol that takes place in the endoplasmic reticulum. This second route may supplement this pathway. All membrane-localized enzymes are coloured dark green in the image. First, dihydroxyacetone phosphate (or glycerone phosphate) from glycolysis is used by the cytosolic enzyme glycerol-3-phosphate dehydrogenase [NAD(+)] to synthesize sn-glycerol 3-phosphate. Second, the mitochondrial outer membrane enzyme glycerol-3-phosphate acyltransferase esterifies an acyl-group to the sn-1 position of sn-glycerol 3-phosphate to form 1-acyl-sn-glycerol 3-phosphate (lysophosphatidic acid or LPA). Third, the enzyme 1-acyl-sn-glycerol-3-phosphate acyltransferase converts LPA into phosphatidic acid (PA or 1,2-diacyl-sn-glycerol 3-phosphate) by esterifying an acyl-group to the sn-2 position of the glycerol backbone. PA is then transferred to the inner mitochondrial membrane to continue cardiolipin synthesis. Fourth, magnesium-dependent phosphatidate cytidylyltransferase catalyzes the conversion of PA into CDP-diacylglycerol. Fifth, CDP-diacylglycerol--glycerol-3-phosphate 3-phosphatidyltransferase synthesizes phosphatidylglycerophosphate (PGP). Sixth, phosphatidylglycerophosphatase and protein-tyrosine phosphatase dephosphorylates PGP to form phosphatidylglycerol (PG). Last, cardiolipin synthase catalyzes the synthesis of cardiolipin by transferring a phosphatidyl group from a second CDP-diacylglycerol to PG. It requires a divalent metal cation cofactor.

Reactions among these elements:
1. Dihydroxyacetone phosphate + NADH => Glycerol 3-phosphate + NAD; enzyme: Glycerol-3-phosphate dehydrogenase [NAD(+)], cytoplasmic (GPD1)
2. Anteisotridecanoyl-CoA + Glycerol 3-phosphate => Coenzyme A + LysoPA(a-13:0/0:0); enzyme: Glycerol-3-phosphate acyltransferase (GPAM)
3. LysoPA(a-13:0/0:0) + Isotridecanoyl-CoA => PA(a-13:0/i-13:0) + Coenzyme A; enzyme: 1-Acyl-sn-glycerol-3-phosphate acyltransferase epsilon (AGPAT5)
4. Cytidine triphosphate + PA(a-13:0/i-13:0) => Pyrophosphate + CDP-DG(a-13:0/i-13:0); enzyme: Phosphatidate cytidylyltransferase 2 (CDS2)
5. CDP-DG(a-13:0/i-13:0) + Glycerol 3-phosphate => PGP(a-13:0/i-13:0) + Cytidine monophosphate; enzyme: CDP-diacylglycerol--glycerol-3-phosphate 3-phosphatidyltransferase, mitochondrial (PGS1)

Proteins:
Glycerol-3-phosphate dehydrogenase [NAD(+)], cytoplasmic (GPD1, P21695); 1-Acyl-sn-glycerol-3-phosphate acyltransferase epsilon (AGPAT5, Q9NUQ2); Phosphatidate cytidylyltransferase 2 (CDS2, O95674); CDP-diacylglycerol--glycerol-3-phosphate 3-phosphatidyltransferase, mitochondrial (PGS1, Q32NB8); Phosphatidylglycerophosphatase and protein-tyrosine phosphatase 1 (PTPMT1, Q8WUK0); Cardiolipin synthase (CRLS1, Q9UJA2); Glycerol-3-phosphate acyltransferase

Genes in the diagram:
GPAM

Metabolites:
Anteisotridecanoyl-CoA; CDP-DG(a-13:0/i-13:0); CDP-DG(i-16:0/a-15:0); Coenzyme A; Cytidine monophosphate; Cytidine triphosphate; Dihydroxyacetone phosphate; Glycerol 3-phosphate; Hydrogen Ion; Isotridecanoyl-CoA; LysoPA(a-13:0/0:0); NAD; NADH; PA(a-13:0/i-13:0); PG(16:0/16:0); PGP(a-13:0/i-13:0); Phosphate; Pyrophosphate; Water

References:
PMID 16678169, PMID 21173190, PMID 22409430, PMID 16460752, PMID 24549054, PMID 7772607, PMID 14702039, PMID 17974005